Polyketide sugar unit biosynthesis - Desulfuromonas sp. AOP6
KEGG pathway dep00523
Organism: Desulfuromonas sp. AOP6 (Prokaryotes > Bacteria > Thermodesulfobacteriota > Desulfuromonas)
The steps and any description are KEGG's general ones. This genome's genes are matched to them by orthology.
Class: Metabolism > Metabolism of terpenoids and polyketides

dTDP-L-Rha biosynthesis, Glc-1P => dTDP-L-Rha (module M00793, complete in this genome)
Step 1: D-Glucose 1-phosphate => dTDP-glucose. dTTP + D-Glucose 1-phosphate <=> Diphosphate + dTDP-glucose (R02328, EC 2.7.7.24). Catalysed by glucose-1-phosphate thymidylyltransferase: rmlA (AOP6_1878), AOP6_2820.
Step 2: dTDP-glucose => dTDP-4-oxo-6-deoxy-D-glucose. dTDP-glucose <=> dTDP-4-oxo-6-deoxy-D-glucose + H2O (R06513, EC 4.2.1.46). Catalysed by dTDP-glucose 4,6-dehydratase: rfbB-1 (AOP6_1881).
Step 3: dTDP-4-oxo-6-deoxy-D-glucose <=> dTDP-4-dehydro-beta-L-rhamnose (R06514, EC 5.1.3.13). Catalysed by dTDP-4-dehydrorhamnose 3,5-epimerase: rfbC-1 (AOP6_1876).
Step 4: dTDP-4-dehydro-beta-L-rhamnose => dTDP-L-rhamnose. dTDP-L-rhamnose + NADP+ <=> dTDP-4-dehydro-beta-L-rhamnose + NADPH + H+ (R02777, EC 1.1.1.133). Catalysed by dTDP-4-dehydrorhamnose reductase: AOP6_1866, rmlD (AOP6_1879).

Modules complete in this genome
dTDP-L-Rha biosynthesis, Glc-1P => dTDP-L-Rha (M00793)
